Glycine, serine and threonine metabolism in Cellulophaga baltica 18
Subsystem of KBase model GCF_000468615.2, a genome-scale metabolic model of Cellulophaga baltica 18. It holds 19 reactions and 23 genes.
The model file names no subsystems; reactions are grouped by the subsystem or pathway that their identifiers have in BiGG, VMH, KEGG or MetaCyc, so a group may be only a fragment of its pathway.

- ATP + L-Aspartate ⇌ ADP + 4-Phospho-L-aspartate in the cytosol. ATP:L-aspartate 4-phosphotransferase (EC 2.7.2.4), encoded by M666_RS06790 and thrA [M666_RS11625] and thrA [M666_RS08140].
- NADPH + H+ + 4-Phospho-L-aspartate → NADP + Phosphate + L-Aspartate4-semialdehyde in the cytosol. L-Aspartate-4-semialdehyde:NADP+ oxidoreductase (phosphorylating) (EC 1.2.1.11), encoded by M666_RS04365.
- NAD + L-Homoserine ⇌ NADH + H+ + L-Aspartate4-semialdehyde in the cytosol. L-Homoserine:NAD+ oxidoreductase (EC 1.1.1.3), encoded by thrA [M666_RS11625] and thrA [M666_RS08140].
- NADP + L-Homoserine ⇌ NADPH + H+ + L-Aspartate4-semialdehyde in the cytosol. L-Homoserine:NADP+ oxidoreductase (EC 1.1.1.3), encoded by thrA [M666_RS11625] and thrA [M666_RS08140].
- ATP + Glycerate ⇌ ADP + H+ + 3-Phosphoglycerate in the cytosol. ATP:(R)-glycerate 3-phosphotransferase (EC 2.7.1.31), encoded by M666_RS15730.
- NAD + 3-Phosphoglycerate ⇌ NADH + H+ + 3-Phosphonooxypyruvate in the cytosol. 3-Phospho-D-glycerate:NAD+ 2-oxidoreductase (EC 1.1.1.95), encoded by M666_RS06810 and serA [M666_RS17960] and M666_RS17370.
- 2-Oxoglutarate + phosphoserine ⇌ L-Glutamate + 3-Phosphonooxypyruvate in the cytosol. 3-Phosphoserine:2-oxoglutarate aminotransferase (EC 2.6.1.52), encoded by serC [M666_RS17365].
- ATP + L-Homoserine ⇌ ADP + H+ + O-Phospho-L-homoserine in the cytosol. ATP:L-homoserine O-phosphotransferase (EC 2.7.1.39), encoded by M666_RS11620.
- H2O + O-Phospho-L-homoserine → Phosphate + L-Threonine in the cytosol. O-phospho-L-homoserine phosphate-lyase (adding water;L-threonine-forming) (EC 4.2.3.1, 4.2.99.2), encoded by thrC [M666_RS11605].
- L-Threonine → NH3 + 2-Oxobutyrate in the cytosol. L-threonine ammonia-lyase (2-oxobutanoate-forming) (EC 4.3.1.19), encoded by ilvA [M666_RS14935].
- H2O + Cystathionine ⇌ NH3 + L-Cysteine + 2-Oxobutyrate in the cytosol. L-cystathionine cysteine-lyase (deaminating; 2-oxobutanoate-forming) (EC 4.4.1.1), encoded by M666_RS03785 and M666_RS13545.
- H2O + phosphoserine → Phosphate + L-Serine in the cytosol. O-phospho-L-serine phosphohydrolase (EC 3.1.3.3), encoded by serA [M666_RS17960].
- L-Serine → NH3 + Pyruvate in the cytosol. L-serine ammonia-lyase (EC 4.2.1.13, 4.3.1.17, 4.3.1.19), encoded by M666_RS13630.
- H2O + Glycine + 5-10-Methylenetetrahydrofolate ⇌ L-Serine + Tetrahydrofolate in the cytosol. 5,10-Methylenetetrahydrofolate:glycine hydroxymethyltransferase (EC 2.1.2.1), encoded by glyA [M666_RS14985].
- L-Serine + Indoleglycerol phosphate → H2O + L-Tryptophan + Glyceraldehyde3-phosphate in the cytosol. L-serine hydro-lyase [adding 1-C-(indol-3-yl)glycerol 3-phosphate; L-tryptophan and glyceraldehyde-3-phosphate-forming] (EC 4.2.1.20), encoded by trpB [M666_RS09065] and trpA [M666_RS09060].
- Tetrahydrofolate + S-Aminomethyldihydrolipoylprotein → NH3 + 5-10-Methylenetetrahydrofolate + Dihydrolipolprotein in the cytosol. S-aminomethyldihydrolipoylprotein:(6S)-tetrahydrofolate aminomethyltransferase (ammonia-forming) (EC 2.1.2.10), encoded by gcvT [M666_RS11590] and gcvH [M666_RS07705].
- NAD + Dihydrolipolprotein ⇌ NADH + H+ + Lipoylprotein in the cytosol. dihydrolipoylprotein:NAD+ oxidoreductase (EC 1.8.1.4), encoded by lpdA [M666_RS11345] or (gcvP [M666_RS01560] and gcvH [M666_RS07705]) or gcvH [M666_RS07705].
- Glycine + H+ + Lipoylprotein → CO2 + S-Aminomethyldihydrolipoylprotein in the cytosol. glycine:lipoylprotein oxidoreductase (decarboxylating and acceptor-aminomethylating) (EC 1.4.4.2), encoded by gcvP [M666_RS01560].
- Acetyl-CoA + Glycine ⇌ CoA + L-2-Amino-acetoacetate in the cytosol. Acetyl-CoA:glycine C-acetyltransferase (EC 2.3.1.29), encoded by kbl [M666_RS04130] and capB [M666_RS13880].